SRR9220559.asm1 (Gibbons-Lab/2021_microbiome_course_data): Phosphate and sulfur
Organism: an organism or community that the file does not name
8 reactions and 3 genes.
The model file names no subsystems; reactions are grouped by the subsystem or pathway that their identifiers have in BiGG, VMH, KEGG or MetaCyc, so a group may be only a fragment of its pathway.

1. FMN dependent monooxygenase  ethanesulfonate
   Ethanesulfonate + Flavin mononucleotide reduced C17H21N4O9P + O2 => Acetaldehyde + FMN C17H19N4O9P + H2O + H+ + Sulfite  (cytosol)
   Genes: k141_18_27
   MetaNetX MNXR99486

2. Sulfite reductase  NADPH2, EC 1.8.1.2
   3 H2O + Hydrogen sulfide + 3 NADP+ <=> 5 H+ + 3 NADPH + Sulfite  (cytosol)
   Genes: k141_218_15 or k141_218_16
   Rhea 13801, 13802; KEGG R00858; MetaNetX MNXR104650

3. FMN dependent monooxygenase  butanesulfonate
   Butanesulfonate + Flavin mononucleotide reduced C17H21N4O9P + O2 => Butanal + FMN C17H19N4O9P + H2O + H+ + Sulfite  (cytosol)
   Genes: k141_18_27
   MetaNetX MNXR99488

4. FMN dependent monooxygenase  hexanesulfonate
   Flavin mononucleotide reduced C17H21N4O9P + Hexanesulfonate + O2 => FMN C17H19N4O9P + H2O + H+ + Hexanal + Sulfite  (cytosol)
   Genes: k141_18_27
   MetaNetX MNXR99490

5. FMN dependent monooxygenase  taurine
   Flavin mononucleotide reduced C17H21N4O9P + O2 + Taurine => Aminoacetaldehyde C2H5NO + FMN C17H19N4O9P + H2O + H+ + Sulfite  (cytosol)
   Genes: k141_18_27
   MetaNetX MNXR99492

6. FMN dependent monooxygenase  sulfoacetate
   Flavin mononucleotide reduced C17H21N4O9P + O2 + Sulfoacetate => FMN C17H19N4O9P + Glyoxylate + H2O + H+ + Sulfite  (cytosol)
   Genes: k141_18_27
   MetaNetX MNXR99494

7. FMN dependent monooxygenase  isethionate
   Flavin mononucleotide reduced C17H21N4O9P + Isethionate + O2 => FMN C17H19N4O9P + Glycolaldehyde + H2O + H+ + Sulfite  (cytosol)
   Genes: k141_18_27
   MetaNetX MNXR99496

8. FmnRD dependent monooxygenase  methanesulfonate
   Flavin mononucleotide reduced C17H21N4O9P + Methanesulfonate + O2 => Formaldehyde + FMN C17H19N4O9P + H2O + H+ + Sulfite  (cytosol)
   Genes: k141_18_27
   MetaNetX MNXR99497

Genes: k141_18_27, k141_218_15, k141_218_16